Tryptophan metabolism in Lactobacillus taiwanensis
Subsystem of Lactobacillus taiwanensis strain 111u (Tjmoutinho/Lactobacillus), a genome-scale metabolic model of Lactobacillus taiwanensis. It holds 5 reactions and 2 genes.
The model file names no subsystems; reactions are grouped by the subsystem or pathway that their identifiers have in BiGG, VMH, KEGG or MetaCyc, so a group may be only a fragment of its pathway.

1. 5-Hydroxykynurenamine decarboxy-lyase (rxn03360_c), EC 4.1.1.28
   CO2 + 5-Hydroxykynurenamine ⇌ H+ + 5-Hydroxykynurenine  (cytosol)
   Genes: 508451_._15_._peg_._508

2. L-Tryptophan decarboxy-lyase (rxn00484_c), EC 4.1.1.105, 4.1.1.28
   L-Tryptophan + H+ → CO2 + Tryptamine  (cytosol)
   Genes: 508451_._15_._peg_._508

3. rxn03366 (rxn03366_c), EC 1.2.1.-
   H2O + NADP + 5-(2'-Formylethyl)-4,6-dihydroxypicolinate ⇌ NADPH + 2 H+ + 5-(2'-Carboxyethyl)-4,6-dihydroxypicolinate  (cytosol)
   Genes: 508451_._15_._peg_._849

4. rxn03365 (rxn03365_c), EC 1.2.1.-
   H2O + NAD + 5-(2'-Formylethyl)-4,6-dihydroxypicolinate ⇌ NADH + 2 H+ + 5-(2'-Carboxyethyl)-4,6-dihydroxypicolinate  (cytosol)
   Genes: 508451_._15_._peg_._849

5. 5-Hydroxy-L-tryptophan decarboxy-lyase (rxn01948_c), EC 4.1.1.28
   H+ + 5-Hydroxy-L-tryptophan ⇌ CO2 + Serotonin  (cytosol)
   Genes: 508451_._15_._peg_._508